PWY-8184 in an organism or community that the file does not name
Subsystem of Gallimonas_sp944367465_corn_gapFilled_adapted (ParkinsonLab/Chicken_microbiome), a genome-scale metabolic model of an organism or community that the file does not name. It holds 3 reactions.

1. L-Leucine:2-oxoglutarate aminotransferase (rxn00806_c0), EC 2.6.1.6, 2.6.1.42
   2-Oxoglutarate + L-Leucine <=> L-Glutamate + 4MOP  (cytosol)
   KEGG R01090; MetaNetX MNXR96229

2. L-Valine:2-oxoglutarate aminotransferase (rxn00903_c0), EC 2.6.1.6, 2.6.1.42
   2-Oxoglutarate + L-Valine <=> L-Glutamate + 3-Methyl-2-oxobutanoate  (cytosol)
   KEGG R01214; MetaNetX MNXR96230

3. L-Isoleucine:2-oxoglutarate aminotransferase (rxn01575_c0), EC 2.6.1.6, 2.6.1.42
   2-Oxoglutarate + L-Isoleucine <=> L-Glutamate + 3MOP  (cytosol)
   KEGG R02199; MetaNetX MNXR96228